# Carbon metabolism - Aquicella lusitana
KEGG pathway alg01200
Organism: Aquicella lusitana (Prokaryotes > Bacteria > other Gammaproteobacteria > Aquicella)
The steps and any description are KEGG's general ones. This genome's genes are matched to them by orthology.
Class: Pathway map

Carbon metabolism is the most basic aspect of life. This map presents an overall view of central carbon metabolism, where the number of carbons is shown for each compound denoted by a circle, excluding a cofactor (CoA, CoM, THF, or THMPT) that is replaced by an asterisk. The map contains carbon utilization pathways of glycolysis (map00010), pentose phosphate pathway (map00030), and citrate cycle (map00020), and six known carbon fixation pathways (map00710 and map00720) as well as some pathways of methane metabolism (map00680). The six carbon fixation pathways are: (1) reductive pentose phosphate cycle (Calvin cycle) in plants and cyanobacteria that perform oxygenic photosynthesis, (2) reductive citrate cycle in photosynthetic green sulfur bacteria and some chemolithoautotrophs, (3) 3-hydroxypropionate bi-cycle in photosynthetic green nonsulfur bacteria, two variants of 4-hydroxybutyrate pathways in Crenarchaeota called (4) hydroxypropionate-hydroxybutyrate cycle and (5) dicarboxylate-hydroxybutyrate cycle, and (6) reductive acetyl-CoA pathway in methanogenic bacteria.

Glycolysis (Embden-Meyerhof pathway), glucose => pyruvate (module M00001, complete in this genome)
1) alpha-D-Glucose => alpha-D-Glucose 6-phosphate. ATP + alpha-D-Glucose <=> ADP + alpha-D-Glucose 6-phosphate (R01786, EC 2.7.1.2). Catalysed by glucokinase: glk (AQULUS_14950).
2) alpha-D-Glucose 6-phosphate <=> D-Fructose 6-phosphate (R13199, EC 5.3.1.9). Catalysed by glucose-6-phosphate isomerase: pgi (AQULUS_19570).
3) D-Fructose 6-phosphate => D-Fructose 1,6-bisphosphate. ATP + D-Fructose 6-phosphate <=> ADP + D-Fructose 1,6-bisphosphate (R00756, EC 2.7.1.11). Catalysed by ATP-dependent phosphofructokinase / diphosphate-dependent phosphofructokinase: pfp (AQULUS_08710).
4) D-Fructose 1,6-bisphosphate <=> Glycerone phosphate + D-Glyceraldehyde 3-phosphate (R01068, EC 4.1.2.13). Catalysed by fructose-bisphosphate aldolase, class I: fda (AQULUS_18120).
5) Glycerone phosphate <=> D-Glyceraldehyde 3-phosphate. D-Glyceraldehyde 3-phosphate <=> Glycerone phosphate (R01015, EC 5.3.1.1). Catalysed by triosephosphate isomerase (TIM): tpiA (AQULUS_15720).
6) D-Glyceraldehyde 3-phosphate <=> 3-Phospho-D-glyceroyl phosphate. D-Glyceraldehyde 3-phosphate + Orthophosphate + NAD+ <=> 3-Phospho-D-glyceroyl phosphate + NADH + H+ (R01061, EC 1.2.1.12). Catalysed by glyceraldehyde 3-phosphate dehydrogenase (phosphorylating): gap (AQULUS_19000).
7) 3-Phospho-D-glyceroyl phosphate <=> 3-Phospho-D-glycerate. ATP + 3-Phospho-D-glycerate <=> ADP + 3-Phospho-D-glyceroyl phosphate (R01512, EC 2.7.2.3). Catalysed by phosphoglycerate kinase: pgk (AQULUS_01680).
8) 3-Phospho-D-glycerate <=> 2-Phospho-D-glycerate. 2-Phospho-D-glycerate <=> 3-Phospho-D-glycerate (R01518, EC 5.4.2.12). Catalysed by 2,3-bisphosphoglycerate-independent phosphoglycerate mutase: gpmI (AQULUS_03990).
9) 2-Phospho-D-glycerate <=> Phosphoenolpyruvate. 2-Phospho-D-glycerate <=> Phosphoenolpyruvate + H2O (R00658, EC 4.2.1.11). Catalysed by enolase 1/2/3: eno (AQULUS_08640).
10) Phosphoenolpyruvate => Pyruvate. ATP + Pyruvate <=> ADP + Phosphoenolpyruvate (R00200, EC 2.7.1.40). Catalysed by pyruvate kinase: pykA (AQULUS_01670).

Citrate cycle (TCA cycle, Krebs cycle) (module M00009, complete in this genome)
1) Acetyl-CoA + Oxaloacetate <=> Citrate. Citrate + CoA <=> Acetyl-CoA + H2O + Oxaloacetate (R00351, EC 2.3.3.1, 2.3.3.5). Catalysed by citrate synthase: gltA (AQULUS_11590); 2-methylcitrate synthase: prpC (AQULUS_09900).
2) Citrate => Isocitrate. Citrate <=> cis-Aconitate + H2O (R01325, EC 4.2.1.3). Catalysed by aconitate hydratase: dmdA (AQULUS_01520), acnA (AQULUS_11780). Then: Isocitrate <=> cis-Aconitate + H2O (R01900, EC 4.2.1.3). Catalysed by aconitate hydratase: dmdA, acnA. Alternatively: Citrate <=> Isocitrate (R01324, EC 4.2.1.3). Catalysed by aconitate hydratase: dmdA, acnA.
3) Isocitrate => 2-Oxoglutarate. Isocitrate + NADP+ <=> Oxalosuccinate + NADPH + H+ (R01899, EC 1.1.1.42). Catalysed by isocitrate dehydrogenase: icd_1 (AQULUS_04860), icd_2 (AQULUS_09070). Then: Oxalosuccinate <=> 2-Oxoglutarate + CO2 (R00268, EC 1.1.1.42). Catalysed by isocitrate dehydrogenase: icd_1, icd_2. Alternatively: Isocitrate + NADP+ <=> 2-Oxoglutarate + CO2 + NADPH + H+ (R00267, EC 1.1.1.42). Catalysed by isocitrate dehydrogenase: icd_1, icd_2.
4) 2-Oxoglutarate + Enzyme N6-(lipoyl)lysine => [Dihydrolipoyllysine-residue succinyltransferase] S-succinyldihydrolipoyllysine. 2-Oxoglutarate + Thiamin diphosphate <=> 3-Carboxy-1-hydroxypropyl-ThPP + CO2 (R00621, EC 1.2.4.2). Catalysed by 2-oxoglutarate dehydrogenase E1 component: sucA (AQULUS_11540). Then: 3-Carboxy-1-hydroxypropyl-ThPP + Enzyme N6-(lipoyl)lysine <=> [Dihydrolipoyllysine-residue succinyltransferase] S-succinyldihydrolipoyllysine + Thiamin diphosphate (R03316, EC 1.2.4.2). Catalysed by 2-oxoglutarate dehydrogenase E1 component: sucA. Alternatively: 2-Oxoglutarate + Enzyme N6-(lipoyl)lysine <=> [Dihydrolipoyllysine-residue succinyltransferase] S-succinyldihydrolipoyllysine + CO2 (R01700, EC 1.2.4.2). Catalysed by 2-oxoglutarate dehydrogenase E1 component: sucA.
5) [Dihydrolipoyllysine-residue succinyltransferase] S-succinyldihydrolipoyllysine => Succinyl-CoA + Enzyme N6-(dihydrolipoyl)lysine. Succinyl-CoA + Enzyme N6-(dihydrolipoyl)lysine <=> CoA + [Dihydrolipoyllysine-residue succinyltransferase] S-succinyldihydrolipoyllysine (R02570, EC 2.3.1.61). Catalysed by 2-oxoglutarate dehydrogenase E2 component (dihydrolipoamide succinyltransferase): sucB (AQULUS_11530).
6) Enzyme N6-(dihydrolipoyl)lysine => Enzyme N6-(lipoyl)lysine. Enzyme N6-(dihydrolipoyl)lysine + NAD+ <=> Enzyme N6-(lipoyl)lysine + NADH + H+ (R07618, EC 1.8.1.4). Catalysed by dihydrolipoyl dehydrogenase: lpdA (AQULUS_15060).
7) Succinyl-CoA <=> Succinate. ATP + Succinate + CoA <=> ADP + Orthophosphate + Succinyl-CoA (R00405, EC 6.2.1.5). Catalysed by succinyl-CoA synthetase alpha subunit: sucD (AQULUS_11510); succinyl-CoA synthetase beta subunit: sucC (AQULUS_11520).
8) Succinate <=> Fumarate. Quinone + Succinate <=> Hydroquinone + Fumarate (R02164, EC 1.3.5.1). Catalysed by succinate dehydrogenase flavoprotein subunit: sdhA (AQULUS_11560); succinate dehydrogenase iron-sulfur subunit: sdhB (AQULUS_11550); succinate dehydrogenase cytochrome b subunit: sdhC (AQULUS_11580); succinate dehydrogenase membrane anchor subunit: sdhD (AQULUS_11570).
9) Fumarate <=> (S)-Malate. (S)-Malate <=> Fumarate + H2O (R01082, EC 4.2.1.2). Catalysed by fumarate hydratase, class II: fumC (AQULUS_09650).
10) (S)-Malate <=> Oxaloacetate. (S)-Malate + NAD+ <=> Oxaloacetate + NADH + H+ (R00342, EC 1.1.1.37). Catalysed by malate dehydrogenase: mdh (AQULUS_18250).

Methylcitrate cycle (module M00982, complete in this genome)
1) Oxaloacetate + Propanoyl-CoA <=> 2-Methylcitrate. 2-Methylcitrate + CoA <=> Propanoyl-CoA + Oxaloacetate + H2O (R00931, EC 2.3.3.5). Catalysed by 2-methylcitrate synthase: prpC.
2) 2-Methylcitrate => 2-Methyl-trans-aconitate. Reaction R11263. No gene is listed for this step.
3) 2-Methyl-trans-aconitate => (Z)-But-2-ene-1,2,3-tricarboxylate. Reaction R11264. No gene is listed for this step.
  Alternative to steps 2-3: 2-Methylcitrate => (Z)-But-2-ene-1,2,3-tricarboxylate. 2-Methylcitrate <=> (Z)-But-2-ene-1,2,3-tricarboxylate + H2O (R04424, EC 4.2.1.79). Catalysed by 2-methylcitrate dehydratase: prpD (AQULUS_09890).
4) (Z)-But-2-ene-1,2,3-tricarboxylate <=> (2S,3R)-3-Hydroxybutane-1,2,3-tricarboxylate. (2S,3R)-3-Hydroxybutane-1,2,3-tricarboxylate <=> (Z)-But-2-ene-1,2,3-tricarboxylate + H2O (R04425, EC 4.2.1.99). Catalysed by aconitate hydratase A / 2-methylisocitrate dehydratase: acnA.
5) (2S,3R)-3-Hydroxybutane-1,2,3-tricarboxylate <=> Succinate. (2S,3R)-3-Hydroxybutane-1,2,3-tricarboxylate <=> Pyruvate + Succinate (R00409, EC 4.1.3.30). Catalysed by methylisocitrate lyase: prpB (AQULUS_09910).
6) Succinate <=> Fumarate. Reaction R02164 (sdhA, sdhB, sdhC, sdhD), as in step 8 of module M00009.
7) Fumarate <=> (S)-Malate. Reaction R01082 (fumC), as in step 9 of module M00009.
8) (S)-Malate <=> Oxaloacetate. Reaction R00342 (mdh), as in step 10 of module M00009.

Glycine cleavage system (module M00621, complete in this genome)
1) Glycine + Lipoylprotein <=> [Protein]-S8-aminomethyldihydrolipoyllysine + CO2 (R03425, EC 1.4.4.2). Catalysed by glycine cleavage system P protein (glycine dehydrogenase) subunit 1: gcvPA (AQULUS_01890); glycine cleavage system P protein (glycine dehydrogenase) subunit 2: gcvPB (AQULUS_01900).
2) [Protein]-S8-aminomethyldihydrolipoyllysine + Tetrahydrofolate <=> Dihydrolipoylprotein + 5,10-Methylenetetrahydrofolate + Ammonia (R04125, EC 2.1.2.10). Catalysed by glycine cleavage system T protein (aminomethyltransferase): gcvT (AQULUS_01870).
3) Dihydrolipoylprotein => Lipoylprotein. Dihydrolipoylprotein + NAD+ <=> Lipoylprotein + NADH + H+ (R03815, EC 1.8.1.4). Catalysed by dihydrolipoyl dehydrogenase: lpdA.
4) From the substrate of step 2: Glycine + Tetrahydrofolate => Ammonia + 5,10-Methylenetetrahydrofolate. Glycine + Tetrahydrofolate + NAD+ <=> 5,10-Methylenetetrahydrofolate + Ammonia + CO2 + NADH + H+ (R01221, EC 1.4.1.27). Catalysed by glycine cleavage system P protein (glycine dehydrogenase) subunit 1: gcvPA; glycine cleavage system P protein (glycine dehydrogenase) subunit 2: gcvPB; dihydrolipoyl dehydrogenase: lpdA; glycine cleavage system T protein (aminomethyltransferase): gcvT; glycine cleavage system H protein: gcvH (AQULUS_01880).

Serine biosynthesis, glycerate-3P => serine (module M00020, complete in this genome)
1) 3-Phospho-D-glycerate => 3-Phosphonooxypyruvate. 3-Phospho-D-glycerate + NAD+ <=> 3-Phosphonooxypyruvate + NADH + H+ (R01513, EC 1.1.1.95). Catalysed by D-3-phosphoglycerate dehydrogenase / 2-oxoglutarate reductase: serA (AQULUS_14020).
2) 3-Phosphonooxypyruvate => O-Phospho-L-serine. O-Phospho-L-serine + 2-Oxoglutarate <=> 3-Phosphonooxypyruvate + L-Glutamate (R04173, EC 2.6.1.52). Catalysed by phosphoserine aminotransferase: serC (AQULUS_09670).
3) O-Phospho-L-serine => L-Serine. O-Phospho-L-serine + H2O <=> L-Serine + Orthophosphate (R00582, EC 3.1.3.3). Catalysed by phosphoserine phosphatase: AQULUS_14030.

Reductive pentose phosphate cycle (Calvin cycle) (module M00165, partly present)
1) CO2 + D-Ribulose 1,5-bisphosphate => 3-Phospho-D-glycerate. Reaction R00024. No gene is listed for this step.
2) 3-Phospho-D-glycerate <=> 3-Phospho-D-glyceroyl phosphate. Reaction R01512 (pgk), as in step 7 of module M00001.
3) 3-Phospho-D-glyceroyl phosphate <=> D-Glyceraldehyde 3-phosphate. Reaction R01061 (gap), as in step 6 of module M00001.
4) D-Glyceraldehyde 3-phosphate <=> Glycerone phosphate. Reaction R01015 (tpiA), as in step 5 of module M00001.
5) D-Glyceraldehyde 3-phosphate + Glycerone phosphate <=> D-Fructose 1,6-bisphosphate. Reaction R01068 (fda), as in step 4 of module M00001.
6) D-Fructose 1,6-bisphosphate => D-Fructose 6-phosphate. Reaction R00762. No gene is listed for this step.
7) D-Fructose 6-phosphate + D-Glyceraldehyde 3-phosphate <=> D-Erythrose 4-phosphate + D-Xylulose 5-phosphate (R01067, EC 2.2.1.1). Catalysed by transketolase: tkt (AQULUS_05470), dxs (AQULUS_05480), tktA (AQULUS_19010).
8) D-Erythrose 4-phosphate + Glycerone phosphate => Sedoheptulose 1,7-bisphosphate. Sedoheptulose 1,7-bisphosphate <=> Glycerone phosphate + D-Erythrose 4-phosphate (R01829, EC 4.1.2.13). Catalysed by fructose-bisphosphate aldolase, class I: fda.
9) From the product of step 7: D-Erythrose 4-phosphate + D-Fructose 6-phosphate <=> Sedoheptulose 7-phosphate + D-Glyceraldehyde 3-phosphate. Reaction R08575. No gene is listed for this step.
10) From the product of step 8: Sedoheptulose 1,7-bisphosphate => Sedoheptulose 7-phosphate. Reaction R01845. No gene is listed for this step.
11) Sedoheptulose 7-phosphate + D-Glyceraldehyde 3-phosphate <=> D-Ribose 5-phosphate + D-Xylulose 5-phosphate (R01641, EC 2.2.1.1). Catalysed by transketolase: tkt, dxs, tktA.
12) D-Ribose 5-phosphate <=> D-Ribulose 5-phosphate (R01056, EC 5.3.1.6). Catalysed by ribose 5-phosphate isomerase A: rpiA (AQULUS_17170).
13) From the product of step 11: D-Xylulose 5-phosphate <=> D-Ribulose 5-phosphate. D-Ribulose 5-phosphate <=> D-Xylulose 5-phosphate (R01529, EC 5.1.3.1). Catalysed by ribulose-phosphate 3-epimerase: rpe (AQULUS_17140).
14) D-Ribulose 5-phosphate => D-Ribulose 1,5-bisphosphate. Reaction R01523. No gene is listed for this step.

Further reactions
  Acetyl-CoA => Malonyl-CoA. ATP + Acetyl-CoA + HCO3- <=> ADP + Orthophosphate + Malonyl-CoA (R00742, EC 6.4.1.2). Catalysed by acetyl-CoA carboxylase, biotin carboxylase subunit: accC (AQULUS_17550); acetyl-CoA carboxylase carboxyl transferase subunit alpha: accA (AQULUS_12200); acetyl-CoA carboxylase carboxyl transferase subunit beta: accD (AQULUS_10650); acetyl-CoA carboxylase biotin carboxyl carrier protein: accB (AQULUS_17540).
  3-Hydroxypropionyl-CoA => Propenoyl-CoA. 3-Hydroxypropionyl-CoA <=> Propenoyl-CoA + H2O (R03045, EC 4.2.1.17). Catalysed by 3-hydroxyacyl-CoA dehydrogenase / enoyl-CoA hydratase / 3-hydroxybutyryl-CoA epimerase: fadJ (AQULUS_10900).
  Crotonoyl-CoA <=> (S)-3-Hydroxybutanoyl-CoA. (S)-3-Hydroxybutanoyl-CoA <=> Crotonoyl-CoA + H2O (R03026, EC 4.2.1.150, 4.2.1.17). Catalysed by short-chain-enoyl-CoA hydratase: crt_2 (AQULUS_20670); 3-hydroxyacyl-CoA dehydrogenase / enoyl-CoA hydratase / 3-hydroxybutyryl-CoA epimerase: fadJ.
  (S)-3-Hydroxybutanoyl-CoA <=> Acetoacetyl-CoA. (S)-3-Hydroxybutanoyl-CoA + NAD+ <=> Acetoacetyl-CoA + NADH + H+ (R01975, EC 1.1.1.35). Catalysed by 3-hydroxyacyl-CoA dehydrogenase / enoyl-CoA hydratase / 3-hydroxybutyryl-CoA epimerase: fadJ.
  Acetoacetyl-CoA <=> Acetyl-CoA. 2 Acetyl-CoA <=> CoA + Acetoacetyl-CoA (R00238, EC 2.3.1.9). Catalysed by acetyl-CoA C-acetyltransferase: fadI (AQULUS_10180), thlA_1 (AQULUS_10910), thlA_2 (AQULUS_22860).
  Pyruvate => Phosphoenolpyruvate. ATP + Pyruvate + H2O <=> AMP + Phosphoenolpyruvate + Orthophosphate (R00199, EC 2.7.9.2). Catalysed by pyruvate, water dikinase: ppsA (AQULUS_21160).
  Acetoacetyl-CoA <=> (R)-3-Hydroxybutanoyl-CoA. (R)-3-Hydroxybutanoyl-CoA + NADP+ <=> Acetoacetyl-CoA + NADPH + H+ (R01977, EC 1.1.1.36). Catalysed by acetoacetyl-CoA reductase: phbB (AQULUS_20540).
  Glycine => L-Serine. 5,10-Methylenetetrahydrofolate + Glycine + H2O <=> Tetrahydrofolate + L-Serine (R00945, EC 2.1.2.1). Catalysed by glycine hydroxymethyltransferase: glyA2 (AQULUS_04630).
  (S)-Malate <=> Pyruvate. (S)-Malate + NAD+ <=> Pyruvate + CO2 + NADH + H+ (R00214, EC 1.1.1.38). Catalysed by malate dehydrogenase (oxaloacetate-decarboxylating): maeA (AQULUS_03200).
  Acetate => Acetyl-CoA. ATP + Acetate + CoA <=> AMP + Diphosphate + Acetyl-CoA (R00235, EC 6.2.1.1). Catalysed by acetyl-CoA synthetase: acs (AQULUS_20600), acsA (AQULUS_20740).
  10-Formyltetrahydrofolate => 5,10-Methenyltetrahydrofolate. 5,10-Methenyltetrahydrofolate + H2O <=> 10-Formyltetrahydrofolate + H+ (R01655, EC 3.5.4.9). Catalysed by methylenetetrahydrofolate dehydrogenase (NADP+) / methenyltetrahydrofolate cyclohydrolase: folD (AQULUS_13430).
  5,10-Methenyltetrahydrofolate => 5,10-Methylenetetrahydrofolate. 5,10-Methylenetetrahydrofolate + NADP+ <=> 5,10-Methenyltetrahydrofolate + NADPH (R01220, EC 1.5.1.5). Catalysed by methylenetetrahydrofolate dehydrogenase (NADP+) / methenyltetrahydrofolate cyclohydrolase: folD.
  5,10-Methylenetetrahydrofolate => 5-Methyltetrahydrofolate. 5-Methyltetrahydrofolate + NAD+ <=> 5,10-Methylenetetrahydrofolate + NADH + H+ (R07168, EC 1.5.1.54). Catalysed by methylenetetrahydrofolate reductase (NADH): metF (AQULUS_05180).
  3-Oxopropanoate => Acetyl-CoA. 3-Oxopropanoate + CoA + NAD+ <=> Acetyl-CoA + CO2 + NADH + H+ (R00705, EC 1.2.1.18, 1.2.1.27). Catalysed by malonate-semialdehyde dehydrogenase (acetylating) / methylmalonate-semialdehyde dehydrogenase: bauC (AQULUS_21130).
  3-Oxopropanoate => Acetyl-CoA. 3-Oxopropanoate + CoA + NADP+ <=> Acetyl-CoA + CO2 + NADPH + H+ (R00706, EC 1.2.1.18). Catalysed by malonate-semialdehyde dehydrogenase (acetylating) / methylmalonate-semialdehyde dehydrogenase: bauC.
  Oxaloacetate => Phosphoenolpyruvate. ATP + Oxaloacetate <=> ADP + Phosphoenolpyruvate + CO2 (R00341, EC 4.1.1.49). Catalysed by phosphoenolpyruvate carboxykinase (ATP): pckA (AQULUS_00300).
  (S)-Malate <=> Pyruvate + CO2. (S)-Malate + NADP+ <=> Pyruvate + CO2 + NADPH + H+ (R00216, EC 1.1.1.40). Catalysed by malate dehydrogenase (oxaloacetate-decarboxylating)(NADP+): maeB (AQULUS_04270).
  O-Acetyl-L-serine + Hydrogen sulfide => L-Cysteine. O-Acetyl-L-serine + Hydrogen sulfide <=> L-Cysteine + Acetate (R00897, EC 2.5.1.47). Catalysed by cysteine synthase: cbs (AQULUS_19790).
  D-Ribose 5-phosphate <=> 5-Phospho-alpha-D-ribose 1-diphosphate. ATP + D-Ribose 5-phosphate <=> AMP + 5-Phospho-alpha-D-ribose 1-diphosphate (R01049, EC 2.7.6.1). Catalysed by ribose-phosphate pyrophosphokinase: prs_1 (AQULUS_13190), prs_2 (AQULUS_17840).
  Pyruvate => Acetyl-CoA. Pyruvate + CoA + NAD+ <=> Acetyl-CoA + CO2 + NADH + H+ (R00209, EC 1.2.1.104). Catalysed by pyruvate dehydrogenase E1 component: aceE (AQULUS_15080); dihydrolipoyl dehydrogenase: lpdA; pyruvate dehydrogenase E2 component (dihydrolipoyllysine-residue acetyltransferase): aceF (AQULUS_15070).
  Crotonoyl-CoA => Butanoyl-CoA. Butanoyl-CoA + NAD+ <=> Crotonoyl-CoA + NADH + H+ (R01171, EC 1.3.1.44). Catalysed by enoyl-[acyl-carrier protein] reductase / trans-2-enoyl-CoA reductase (NAD+): AQULUS_02020.
  2-Oxoglutarate => Succinyl-CoA. 2-Oxoglutarate + CoA + NAD+ <=> Succinyl-CoA + CO2 + NADH + H+ (R08549, EC 1.2.1.105). Catalysed by 2-oxoglutarate dehydrogenase E1 component: sucA; dihydrolipoyl dehydrogenase: lpdA; 2-oxoglutarate dehydrogenase E2 component (dihydrolipoamide succinyltransferase): sucB.
  alpha-D-Glucose 6-phosphate <=> beta-D-Fructose 6-phosphate (R02740, EC 5.3.1.9). Catalysed by glucose-6-phosphate isomerase: pgi.
  L-Serine => Ammonia + Pyruvate. L-Serine <=> Pyruvate + Ammonia (R00220, EC 4.3.1.17, 4.3.1.19). Catalysed by L-serine dehydratase: tdcG (AQULUS_09320); threonine dehydratase: tdcB_2 (AQULUS_21710).
  Formaldehyde => Formate. S-(Hydroxymethyl)glutathione + NAD+ <=> S-Formylglutathione + NADH + H+ (R06983, EC 1.1.1.284). Catalysed by S-(hydroxymethyl)glutathione dehydrogenase / alcohol dehydrogenase: AQULUS_05520.

Modules complete in this genome
  Serine biosynthesis, glycerate-3P => serine (M00020)
  Citrate cycle, first carbon oxidation, oxaloacetate => 2-oxoglutarate (M00010)
  Citrate cycle, second carbon oxidation, 2-oxoglutarate => oxaloacetate (M00011)
  Glycolysis, core module involving three-carbon compounds (M00002)
  PRPP biosynthesis, ribose-5P => PRPP (M00005)
  Glycolysis (Embden-Meyerhof pathway), glucose => pyruvate (M00001)
  Citrate cycle (TCA cycle, Krebs cycle) (M00009)
  Glycine cleavage system (M00621)
  Pyruvate oxidation, pyruvate => acetyl-CoA (M00307)
  Methylcitrate cycle (M00982)
